Flavonoid, isoflavonoid, and polyphenol metabolism in Klebsiella pneumoniae DMC0526
Subsystem of AGORA2 Klebsiella pneumoniae DMC0526, a genome-scale metabolic model of Klebsiella pneumoniae DMC0526, version 2.01. It holds 24 reactions and 24 genes.
Reactions are grouped by the subsystem they have in other AGORA2 strains.

1. S-Adenosyl-L-methionine:cytochrome-c-L-lysine N6-methyltransferase (CCLYSMT)
   Protein N6,N6-dimethyl-L-lysine + S-Adenosyl-L-methionine <-> Protein N6,N6,N6-trimethyl-L-lysine + S-Adenosyl-L-homocysteine  (cytoplasm)
   Genes: HK54_RS23710

2. S-Adenosyl-L-methionine:calmodulin-L-lysine N6-methyltransferase (CLYSMT)
   S-Adenosyl-L-methionine + Calmodulin L-lysine <-> S-Adenosyl-L-homocysteine + Calmodulin N6-methyl-L-lysine + H+  (cytoplasm)
   Genes: HK54_RS23710

3. S-adenosyl-L-methionine:16-methoxy-2,3-dihydro-3-hydroxytabersonine N-methyltransferase (MDHHTMT)
   16-Methoxy-2,3-dihydro-3-hydroxytabersonine + S-Adenosyl-L-methionine <-> S-Adenosyl-L-homocysteine + Deacetoxyvindoline + H+  (cytoplasm)
   Genes: HK54_RS22750 or WP_002888841.1

4. S-Adenosyl-L-methionine:5,7,4-trihydroxyflavone 4-O-methyltransferase (SMTHFMT)
   S-Adenosyl-L-methionine + Apigenin <-> Acacetin + S-Adenosyl-L-homocysteine + H+  (cytoplasm)
   Genes: HK54_RS06895 or WP_002907788.1

5. 2,7-dihydroxy-4-methoxyisoflavanone hydro-lyase (DHMISHL)
   2,7-Dihydroxy-4-methoxyisoflavanone <-> Formononetin + H2O  (cytoplasm)
   Genes: WP_002894164.1

6. hydroxycinnamoyl-CoA:anthocyanidin 3,5-diglucoside 5-O-glucoside-6-O-hydroxycinnamoyltransferase (HCCOAHCLT)
   Caffeoyl-CoA + Pelargonidin 3,5-di-beta-D-glucoside <-> CoA + H+ + Pelargonidin 3-glucoside 5-caffeoylglucoside  (cytoplasm)
   Genes: HK54_RS18575

7. hydroxycinnamoyl-CoA:anthocyanidin 3,5-diglucoside 5-O-glucoside-6-O-hydroxycinnamoyltransferase (HCCOAHCMLT)
   Caffeoyl-CoA + Delphinidin 3,5-diglucoside <-> CoA + Delphinidin 3-glucoside 5-caffoyl-glucoside + H+  (cytoplasm)
   Genes: HK54_RS18575

8. hydroxycinnamoyl-CoA:anthocyanidin 3,5-diglucoside 5-O-glucoside-6-O-hydroxycinnamoyltransferase (HCCOAHCT)
   4-coumaroyl-CoA(4-) + Pelargonidin 3,5-di-beta-D-glucoside <-> Pelargonidin 3-O-beta-D-glucoside 5-O-(6-coumaroyl-beta-D-glucoside) + CoA  (cytoplasm)
   Genes: HK54_RS18575

9. hydroxycinnamoyl-CoA:anthocyanidin 3,5-diglucoside 5-O-glucoside-6-O-hydroxycinnamoyltransferase (HCLCOAHCT)
   4-coumaroyl-CoA(4-) + Delphinidin 3,5-diglucoside <-> Delphinidin 3-O-beta-D-glucoside 5-O-(6-coumaroyl-beta-D-glucoside) + CoA  (cytoplasm)
   Genes: HK54_RS18575

10. hydroxycinnamoyl-CoA:anthocyanidin 3,5-diglucoside 5-O-glucoside-6-O-hydroxycinnamoyltransferase (HCMLCOAHCLT)
   Caffeoyl-CoA + Cyanin <-> Cyanidin 3-glucoside 5-caffeoylglucoside + CoA + H+  (cytoplasm)
   Genes: HK54_RS18575

11. hydroxycinnamoyl-CoA:anthocyanidin 3,5-diglucoside 5-O-glucoside-6-O-hydroxycinnamoyltransferase (HCMLCOAHCT)
   4-coumaroyl-CoA(4-) + Cyanin <-> Cyanidin 3-O-beta-D-glucoside 5-O-(6-coumaroyl-beta-D-glucoside) + CoA  (cytoplasm)
   Genes: HK54_RS18575

12. 2-hydroxy-2,3-dihydrogenistein hydro-lyase (genistein-forming) (HDHGHL)
   2-Hydroxy-2,3-dihydrogenistein <-> Genistein + H2O  (cytoplasm)
   Genes: WP_002894164.1

13. Malonyl-CoA:anthranilate N-malonyltransferase (MCOAMT)
   anthranilate + Malonyl-CoA <-> CoA + N-Malonylanthranilate  (cytoplasm)
   Genes: HK54_RS22960 or WP_002889295.1

14. 4-Methylcatechol:oxygen 1,2-oxidoreductase(decyclizing) (MCOOR)
   4-Methylcatechol + O2 <-> 3-Methyl-cis,cis-muconate + 2 H+  (cytoplasm)
   Genes: HK54_RS02555 or WP_002906469.1

15. (R)-mandelate:NAD+ 2-oxidoreductase (MNDLTOR)
   NAD+ + (R)-Mandelate <-> Benzoylformate + H+ + NADH  (cytoplasm)
   Genes: HK54_RS08270 or WP_002920570.1 or WP_002913227.1 or HK54_RS26285 or WP_002905425.1

16. quercetin:oxygen 2,3-oxidoreductase (decyclizing) (QRCTNOR)
   O2 + Quercetin <-> 2-Protocatechoylphloroglucinolcarboxylate + carbon monoxide  (cytoplasm)
   Genes: WP_002920779.1 or WP_002898931.1

17. (R)-(+)-Citronellal:NAD+ Oxidoreductase (RCTRNLOR)
   H2O + NAD+ + (R)-(+)-Citronellal <-> Citronellate + 2 H+ + NADH  (cytoplasm)
   Genes: HK54_RS08270 or WP_002920570.1 or WP_002913227.1 or WP_002905425.1 or HK54_RS26285

18. (S)-(-)-Citronellal:NAD+ Oxidoreductase (SCTRNLOR)
   H2O + NAD+ + (S)-3,7-Dimethyloct-6-enal <-> Citronellate + 2 H+ + NADH  (cytoplasm)
   Genes: WP_002920570.1 or WP_002913227.1 or HK54_RS26285 or WP_002905425.1 or HK54_RS08270

19. UDPglucose:trans-cinnamate beta-D-glucosyltransferase (TCNMTGT)
   trans-Cinnamate + UDPglucose <-> trans-Cinnamoyl beta-D-glucoside + UDP  (cytoplasm)
   Genes: WP_002883321.1

20. 2,7,4-trihydroxyisoflavanone hydro-lyase (daidzein-forming) (THIFHL)
   2,7,4-Trihydroxyisoflavanone <-> Daidzein + H2O  (cytoplasm)
   Genes: WP_002894164.1

21. thiomorpholine-3-carboxylate:NADP+ 5,6-oxidoreductase (TMCOR)
   NADP+ + Thiomorpholine 3-carboxylate <-> 3,4-Dehydrothiomorpholine-3-carboxylate + H+ + NADPH  (cytoplasm)
   Genes: WP_002898812.1 or HK54_RS19180

22. thiomorpholine-3-carboxylate:NAD+ 5,6-oxidoreductase (TMRPNCOR)
   NAD+ + Thiomorpholine 3-carboxylate <-> 3,4-Dehydrothiomorpholine-3-carboxylate + H+ + NADH  (cytoplasm)
   Genes: HK54_RS19180 or WP_002898812.1

23. violaxanthin-neoxanthin isomerase (epoxide-opening) (VXNTHNNI)
   Violaxanthin <-> Neoxanthin  (cytoplasm)
   Genes: HK54_RS16300 or HK54_RS03050 or HK54_RS26350

24. violaxanthin-neoxanthin isomerase (epoxide-opening) (VXTHNNXI)
   9-cis-Neoxanthin <-> 9-cis-Violaxanthin  (cytoplasm)
   Genes: HK54_RS26350 or HK54_RS03050 or HK54_RS16300